L_lactis_310 (DriesClose/Validation-PaRMMoSaHN): glycerol-3-phosphate to hydrogen peroxide electron transport
Organism: an organism or community that the file does not name
7 reactions and 1 gene.

1. glycerol-3-phosphate dehydrogenase (menaquinone 7), EC 1.1.5.3
   Glycerol-3-phosphate + Menaquinone 7 => Glycerone-phosphate + mql7  (cytosol)
   Genes: MAHDIM_07115

2. sn-glycerol 3-phosphate:ubiquinone-8 oxidoreductase, EC 1.1.5.3
   Glycerol-3-phosphate + Ubiquinone-8 => Glycerone-phosphate + Ubiquinol-8  (cytosol)
   Genes: MAHDIM_07115

3. glycerol-3-phosphate dehydrogenase (menaquinone-8), EC 1.1.5.3
   Glycerol-3-phosphate + Menaquinone 8 => Glycerone-phosphate + Menaquinol 8  (cytosol)
   Genes: MAHDIM_07115

4. anaerobic glycerol-3-phosphate dehydrogenase, EC 1.1.5.3
   Glycerol-3-phosphate + 2-Demethylmenaquinone 8 => Glycerone-phosphate + 2-Demethylmenaquinol 8  (cytosol)
   Genes: MAHDIM_07115

5. glycerol-3-phosphate dehydrogenase (methylmenaquinone 7), EC 1.1.5.3
   Glycerol-3-phosphate + methylmenaquinone 7 => Glycerone-phosphate + methymenaquinol 7  (cytosol)
   Genes: MAHDIM_07115

6. sn-glycerol 3-phosphate:ubiquinone oxidoreductase, EC 1.1.5.3
   Glycerol-3-phosphate + Q => Glycerone-phosphate + QH2  (cytosol)
   Genes: MAHDIM_07115

7. sn-glycerol 3-phosphate:quinone oxidoreductase, EC 1.1.5.3
   Glycerol-3-phosphate + Chinone => Glycerone-phosphate + Quinol  (cytosol)
   Genes: MAHDIM_07115